# Metabolic pathways - Staphylococcus aureus subsp. aureus CN1 (CA-MRSA) (part 5 of 6)
KEGG pathway saun01100
Organism: Staphylococcus aureus subsp. aureus CN1 (CA-MRSA) (Prokaryotes > Bacteria > Bacilli > Staphylococcus)
Genes are placed on KEGG's reference pathway by orthology. The organism may not use every step.

[Further reactions]
2-Oxoglutarate <=> Succinyl-CoA. 2-Oxoglutarate + CoA + NAD+ <=> Succinyl-CoA + CO2 + NADH + H+ (R08549, EC 1.2.1.105). Catalysed by 2-oxoglutarate dehydrogenase E1 component: SAKOR_01350; dihydrolipoyl dehydrogenase: SAKOR_01018, SAKOR_01465; 2-oxoglutarate dehydrogenase E2 component (dihydrolipoamide succinyltransferase): SAKOR_01349.
D-Glutamate <=> D-Glutamine. D-Glutamine + H2O <=> D-Glutamate + Ammonia (R01579, EC 3.5.1.2). Catalysed by phosphoribosylformylglycinamidine synthase subunit PurQ / glutaminase: SAKOR_00990.
2-Hydroxy-6-oxoocta-2,4,7-trienoate <=> 3-Vinylcatechol. 3-Vinylcatechol + Oxygen <=> 2-Hydroxy-6-oxoocta-2,4,7-trienoate (R05404, EC 1.13.11.2). Catalysed by catechol 2,3-dioxygenase: SAKOR_01120, SAKOR_02511.
(S)-Methylmalonate semialdehyde <=> Methylmalonate. (S)-Methylmalonate semialdehyde + NAD+ + H2O <=> Methylmalonate + NADH + H+ (R03869, EC 1.2.1.3). Catalysed by aldehyde dehydrogenase (NAD+): SAKOR_00147, SAKOR_02089.
2-Methylpropanoyl-CoA <=> [Dihydrolipoyllysine-residue (2-methylpropanoyl)transferase] S-(2-methylpropanoyl)dihydrolipoyllysine. 2-Methylpropanoyl-CoA + Enzyme N6-(dihydrolipoyl)lysine <=> CoA + [Dihydrolipoyllysine-residue (2-methylpropanoyl)transferase] S-(2-methylpropanoyl)dihydrolipoyllysine (R02662, EC 2.3.1.168). Catalysed by 2-oxoisovalerate dehydrogenase E2 component (dihydrolipoyl transacylase): SAKOR_01462.
D-Phenylalanine <=> Phenylpyruvate. D-Phenylalanine + 2-Oxoglutarate <=> Phenylpyruvate + D-Glutamate (R01582, EC 2.6.1.21). Catalysed by D-alanine transaminase: SAKOR_01692.
Itaconate <=> Itaconyl-CoA. ATP + Itaconate + CoA <=> ADP + Orthophosphate + Itaconyl-CoA (R02404, EC 6.2.1.5). Catalysed by succinyl-CoA synthetase alpha subunit: SAKOR_01173; succinyl-CoA synthetase beta subunit: SAKOR_01172.
D-Ribulose 5-phosphate <=> D-Ribitol 5-phosphate. D-Ribitol 5-phosphate + NADP+ <=> D-Ribulose 5-phosphate + NADPH + H+ (R01525, EC 1.1.1.405). Catalysed by ribitol-5-phosphate 2-dehydrogenase (NADP+): SAKOR_00229, SAKOR_00235.
D-Ribulose 5-phosphate <=> D-Ribulose. ATP + D-Ribulose <=> ADP + D-Ribulose 5-phosphate (R01526, EC 2.7.1.16). Catalysed by L-ribulokinase: SAKOR_00538.
GTP <=> Guanosine 3'-diphosphate 5'-triphosphate. ATP + GTP <=> AMP + Guanosine 3'-diphosphate 5'-triphosphate (R00429, EC 2.7.6.5). Catalysed by GTP diphosphokinase / guanosine-3',5'-bis(diphosphate) 3'-diphosphatase: SAKOR_01581; GTP pyrophosphokinase: SAKOR_00922, SAKOR_02495.
Guanosine 3',5'-bis(diphosphate) <=> GDP. Guanosine 3',5'-bis(diphosphate) + H2O <=> GDP + Diphosphate (R00336, EC 3.1.7.2). Catalysed by GTP diphosphokinase / guanosine-3',5'-bis(diphosphate) 3'-diphosphatase: SAKOR_01581.
GDP <=> GTP. GTP + Pyruvate <=> GDP + Phosphoenolpyruvate (R00430, EC 2.7.1.40). Catalysed by pyruvate kinase: SAKOR_01638.
Guanine <=> GMP. GMP + Diphosphate <=> Guanine + 5-Phospho-alpha-D-ribose 1-diphosphate (R01229, EC 2.4.2.22, 2.4.2.8). Catalysed by hypoxanthine phosphoribosyltransferase: SAKOR_00495; xanthine phosphoribosyltransferase: SAKOR_00386.
Xanthine <=> Xanthosine 5'-phosphate. Xanthosine 5'-phosphate + Diphosphate <=> Xanthine + 5-Phospho-alpha-D-ribose 1-diphosphate (R02142, EC 2.4.2.22, 2.4.2.8). Catalysed by hypoxanthine phosphoribosyltransferase: SAKOR_00495; xanthine phosphoribosyltransferase: SAKOR_00386.
Xanthosine <=> Xanthine. Xanthosine + Orthophosphate <=> Xanthine + alpha-D-Ribose 1-phosphate (R02297, EC 2.4.2.1). Catalysed by purine-nucleoside phosphorylase: SAKOR_00112, SAKOR_02106.
dGTP <=> dGMP. dGTP + H2O <=> dGMP + Diphosphate (R01855, EC 3.6.1.-). Catalysed by XTP/dITP diphosphohydrolase: SAKOR_01073.
Deoxyguanosine <=> dGMP. ATP + Deoxyguanosine <=> ADP + dGMP (R01967, EC 2.7.1.113). Catalysed by deoxyguanosine kinase: SAKOR_00544.
Deoxyguanosine <=> Guanine. Deoxyguanosine + Orthophosphate <=> Guanine + 2-Deoxy-D-ribose 1-phosphate (R01969, EC 2.4.2.1). Catalysed by purine-nucleoside phosphorylase: SAKOR_00112, SAKOR_02106.
GTP <=> dGTP. GTP + Formate <=> dGTP + CO2 + H2O (R11633, EC 1.1.98.6). Catalysed by ribonucleoside-triphosphate reductase (formate): SAKOR_02612.
Dihydrofolate <=> Folate. Dihydrofolate + NAD+ <=> Folate + NADH + H+ (R02235, EC 1.5.1.3). Catalysed by dihydrofolate reductase: SAKOR_01363.
Folate <=> Tetrahydrofolate. Tetrahydrofolate + 2 NAD+ <=> Folate + 2 NADH + 2 H+ (R00937, EC 1.5.1.3). Catalysed by dihydrofolate reductase: SAKOR_01363.
Folinic acid <=> 5,10-Methenyltetrahydrofolate. ATP + Folinic acid + H+ <=> ADP + Orthophosphate + 5,10-Methenyltetrahydrofolate (R02301, EC 6.3.3.2). Catalysed by 5-formyltetrahydrofolate cyclo-ligase: SAKOR_01497.
Tetrahydrofolate <=> 10-Formyltetrahydrofolate. L-Methionyl-tRNA + 10-Formyltetrahydrofolate <=> Tetrahydrofolate + N-Formylmethionyl-tRNA (R03940, EC 2.1.2.9). Catalysed by methionyl-tRNA formyltransferase: SAKOR_01143.
Tetrahydrofolate <=> 5,10-Methenyltetrahydrofolate. 5'-Phosphoribosylglycinamide + 5,10-Methenyltetrahydrofolate + H2O <=> 5'-Phosphoribosyl-N-formylglycinamide + Tetrahydrofolate (R04326, EC 2.1.2.2). Catalysed by phosphoribosylglycinamide formyltransferase 1: SAKOR_00994.
Folate <=> Tetrahydrofolate. Tetrahydrofolate + 2 NADP+ <=> Folate + 2 NADPH + 2 H+ (R00940, EC 1.5.1.3). Catalysed by dihydrofolate reductase: SAKOR_01363.
Dihydrofolate <=> Folate. Dihydrofolate + NADP+ <=> Folate + NADPH + H+ (R02236, EC 1.5.1.3). Catalysed by dihydrofolate reductase: SAKOR_01363.
P1,P4-Bis(5'-adenosyl)tetraphosphate <=> ADP. P1,P4-Bis(5'-adenosyl)tetraphosphate + H2O <=> 2 ADP (R00125, EC 3.6.1.41). Catalysed by bis(5'-nucleosyl)-tetraphosphatase (symmetrical): SAKOR_01540.
Adenosine <=> Adenine. Adenosine + Orthophosphate <=> Adenine + alpha-D-Ribose 1-phosphate (R01561, EC 2.4.2.1). Catalysed by purine-nucleoside phosphorylase: SAKOR_00112, SAKOR_02106; purine-nucleoside/S-methyl-5'-thioadenosine phosphorylase / adenosine deaminase: SAKOR_01113.
AMP <=> Adenine. AMP + Diphosphate <=> Adenine + 5-Phospho-alpha-D-ribose 1-diphosphate (R00190, EC 2.4.2.7). Catalysed by adenine phosphoribosyltransferase: SAKOR_01582.
dATP <=> dADP. dATP + Pyruvate <=> dADP + Phosphoenolpyruvate (R01138, EC 2.7.1.40). Catalysed by pyruvate kinase: SAKOR_01638.
dADP <=> dAMP. ATP + dAMP <=> ADP + dADP (R01547, EC 2.7.4.3). Catalysed by adenylate kinase: SAKOR_02191.
Deoxyadenosine <=> Adenine. Deoxyadenosine + Orthophosphate <=> Adenine + 2-Deoxy-D-ribose 1-phosphate (R02557, EC 2.4.2.1). Catalysed by purine-nucleoside phosphorylase: SAKOR_00112, SAKOR_02106.
dAMP <=> Deoxyadenosine. ATP + Deoxyadenosine <=> ADP + dAMP (R02089, EC 2.7.1.76). Catalysed by deoxyadenosine/deoxycytidine kinase: SAKOR_00543.
ATP <=> dATP. ATP + Formate <=> dATP + CO2 + H2O (R11634, EC 1.1.98.6). Catalysed by ribonucleoside-triphosphate reductase (formate): SAKOR_02612.
Methanesulfonic acid <=> Sulfite. Methanesulfonic acid + Reduced FMN + Oxygen <=> FMN + Sulfite + H2O + Formaldehyde (R10206, EC 1.14.14.34, 1.14.14.5). Catalysed by FMN reductase: SAKOR_00335.
L-Methionine <=> L-Methionine S-oxide. L-Methionine + Thioredoxin disulfide + H2O <=> L-Methionine S-oxide + Thioredoxin (R02025, EC 1.8.4.14). Catalysed by L-methionine (R)-S-oxide reductase: SAKOR_01660.
1-(5'-Phosphoribosyl)-5-amino-4-imidazolecarboxamide <=> 5-Amino-4-imidazolecarboxyamide. 1-(5'-Phosphoribosyl)-5-amino-4-imidazolecarboxamide + Diphosphate <=> 5-Amino-4-imidazolecarboxyamide + 5-Phospho-alpha-D-ribose 1-diphosphate (R04378, EC 2.4.2.7). Catalysed by adenine phosphoribosyltransferase: SAKOR_01582.
Hypoxanthine <=> Deoxyinosine. Deoxyinosine + Orthophosphate <=> Hypoxanthine + 2-Deoxy-D-ribose 1-phosphate (R02748, EC 2.4.2.1). Catalysed by purine-nucleoside phosphorylase: SAKOR_00112, SAKOR_02106.
IMP <=> Hypoxanthine. IMP + Diphosphate <=> Hypoxanthine + 5-Phospho-alpha-D-ribose 1-diphosphate (R01132, EC 2.4.2.8). Catalysed by hypoxanthine phosphoribosyltransferase: SAKOR_00495.
IMP <=> GMP. IMP + Ammonia + NADP+ <=> GMP + NADPH + H+ (R01134, EC 1.7.1.7). Catalysed by GMP reductase: SAKOR_01273.
Dimethylallyl diphosphate <=> tRNA containing 6-isopentenyladenosine. Dimethylallyl diphosphate + tRNA adenine <=> Diphosphate + tRNA containing 6-isopentenyladenosine (R01122, EC 2.5.1.75). Catalysed by tRNA dimethylallyltransferase: SAKOR_01230.
3-Methyl-2-oxobutanoic acid <=> [Dihydrolipoyllysine-residue (2-methylpropanoyl)transferase] S-(2-methylpropanoyl)dihydrolipoyllysine. 3-Methyl-2-oxobutanoic acid + Enzyme N6-(lipoyl)lysine <=> [Dihydrolipoyllysine-residue (2-methylpropanoyl)transferase] S-(2-methylpropanoyl)dihydrolipoyllysine + CO2 (R01701, EC 1.2.4.4). Catalysed by 2-oxoisovalerate dehydrogenase E1 component subunit alpha: SAKOR_01464; 2-oxoisovalerate dehydrogenase E1 component subunit beta: SAKOR_01463.
2-Oxobutanoate <=> Propanoyl-CoA. 2-Oxobutanoate + CoA <=> Propanoyl-CoA + Formate (R06987, EC 2.3.1.54). Catalysed by formate C-acetyltransferase: SAKOR_00199.
2-Oxobutanoate <=> 2-(alpha-Hydroxypropyl)thiamine diphosphate. 2-Oxobutanoate + Thiamin diphosphate <=> 2-(alpha-Hydroxypropyl)thiamine diphosphate + CO2 (R10996, EC 1.2.4.4). Catalysed by 2-oxoisovalerate dehydrogenase E1 component subunit alpha: SAKOR_01464; 2-oxoisovalerate dehydrogenase E1 component subunit beta: SAKOR_01463.
2-(alpha-Hydroxypropyl)thiamine diphosphate <=> Enzyme N6-(S-propyldihydrolipoyl)lysine. 2-(alpha-Hydroxypropyl)thiamine diphosphate + Enzyme N6-(lipoyl)lysine <=> Enzyme N6-(S-propyldihydrolipoyl)lysine + Thiamin diphosphate (R10997, EC 1.2.4.4). Catalysed by 2-oxoisovalerate dehydrogenase E1 component subunit alpha: SAKOR_01464; 2-oxoisovalerate dehydrogenase E1 component subunit beta: SAKOR_01463.
(S)-3-Methyl-2-oxopentanoic acid <=> [Dihydrolipoyllysine-residue (2-methylpropanoyl)transferase] S-(2-methylbutanoyl)dihydrolipoyllysine. (S)-3-Methyl-2-oxopentanoic acid + Enzyme N6-(lipoyl)lysine <=> [Dihydrolipoyllysine-residue (2-methylpropanoyl)transferase] S-(2-methylbutanoyl)dihydrolipoyllysine + CO2 (R04225, EC 1.2.4.4). Catalysed by 2-oxoisovalerate dehydrogenase E1 component subunit alpha: SAKOR_01464; 2-oxoisovalerate dehydrogenase E1 component subunit beta: SAKOR_01463.
(S)-2-Methylbutanoyl-CoA <=> [Dihydrolipoyllysine-residue (2-methylpropanoyl)transferase] S-(2-methylbutanoyl)dihydrolipoyllysine. (S)-2-Methylbutanoyl-CoA + Enzyme N6-(dihydrolipoyl)lysine <=> CoA + [Dihydrolipoyllysine-residue (2-methylpropanoyl)transferase] S-(2-methylbutanoyl)dihydrolipoyllysine (R03174, EC 2.3.1.168). Catalysed by 2-oxoisovalerate dehydrogenase E2 component (dihydrolipoyl transacylase): SAKOR_01462.
D-Fructose <=> D-Fructose 6-phosphate. ATP + D-Fructose <=> ADP + D-Fructose 6-phosphate (R00760, EC 2.7.1.4). Catalysed by fructokinase: SAKOR_02004.
D-Fructose 1-phosphate <=> Glycerone phosphate. D-Fructose 1-phosphate <=> Glycerone phosphate + D-Glyceraldehyde (R02568, EC 4.1.2.13). Catalysed by fructose-bisphosphate aldolase, class I: SAKOR_02599; fructose-bisphosphate aldolase, class II: SAKOR_02092.
D-Fructose 1-phosphate <=> D-Fructose 1,6-bisphosphate. ATP + D-Fructose 1-phosphate <=> ADP + D-Fructose 1,6-bisphosphate (R13203, EC 2.7.1.56). Catalysed by 1-phosphofructokinase: SAKOR_00696.
D-Mannose <=> D-Mannose 6-phosphate. Protein N(pi)-phospho-L-histidine + D-Mannose <=> Protein histidine + D-Mannose 6-phosphate (R02630, EC 2.7.1.191). Catalysed by mannose PTS system EIIBCA component: SAKOR_02642.
D-Fructose <=> D-Fructose 1-phosphate. Protein N(pi)-phospho-L-histidine + D-Fructose <=> Protein histidine + D-Fructose 1-phosphate (R03232, EC 2.7.1.202). Catalysed by fructose PTS system EIIBC or EIIC component: SAKOR_00697.
alpha-D-Glucose <=> beta-D-Glucose (R01602, EC 5.1.3.3). Catalysed by aldose 1-epimerase: SAKOR_02309.
beta-D-Glucose <=> beta-D-Glucose 6-phosphate. ATP + beta-D-Glucose <=> ADP + beta-D-Glucose 6-phosphate (R01600, EC 2.7.1.2). Catalysed by glucokinase: SAKOR_01494.
alpha-D-Glucose 6-phosphate <=> alpha-D-Glucose. Protein N(pi)-phospho-L-histidine + D-Glucose <=> Protein histidine + alpha-D-Glucose 6-phosphate (R02738, EC 2.7.1.199). Catalysed by sugar PTS system EIIA component: SAKOR_01359; maltose/glucose PTS system EIICB component: SAKOR_00218; glucose PTS system EIICBA or EIICB component: SAKOR_00169, SAKOR_02528.
Cytidine <=> Uridine. Cytidine + H2O <=> Uridine + Ammonia (R01878, EC 3.5.4.5). Catalysed by cytidine deaminase: SAKOR_01515.
Uracil <=> Pseudouridine 5'-phosphate. Uracil + D-Ribose 5-phosphate <=> Pseudouridine 5'-phosphate + H2O (R01055, EC 4.2.1.70). Catalysed by pseudouridylate synthase: SAKOR_00306.
Cytidine <=> Cytosine. Cytidine + Orthophosphate <=> Cytosine + alpha-D-Ribose 1-phosphate (R02296, EC 2.4.2.2). Catalysed by pyrimidine-nucleoside phosphorylase: SAKOR_02104.
CMP <=> Cytidine. ATP + Cytidine <=> ADP + CMP (R00513, EC 2.7.1.48). Catalysed by uridine kinase: SAKOR_01558.
CMP <=> Cytidine. UTP + Cytidine <=> UDP + CMP (R00516). Catalysed by uridine kinase: SAKOR_01558.
CMP <=> Cytidine. GTP + Cytidine <=> GDP + CMP (R00517, EC 2.7.1.48). Catalysed by uridine kinase: SAKOR_01558.
CMP <=> Cytidine. dATP + Cytidine <=> dADP + CMP (R01548). Catalysed by uridine kinase: SAKOR_01558.
CMP <=> Cytidine. dGTP + Cytidine <=> dGDP + CMP (R02091). Catalysed by uridine kinase: SAKOR_01558.
CMP <=> Cytidine. dCTP + Cytidine <=> dCDP + CMP (R02371). Catalysed by uridine kinase: SAKOR_01558.
CMP <=> Cytidine. dUTP + Cytidine <=> dUDP + CMP (R02372). Catalysed by uridine kinase: SAKOR_01558.
CDP <=> CMP. ATP + CMP <=> ADP + CDP (R00512, EC 2.7.4.25). Catalysed by CMP/dCMP kinase: SAKOR_01422.
dUDP <=> dUMP. ATP + dUMP <=> ADP + dUDP (R02098, EC 2.7.4.9). Catalysed by dTMP kinase: SAKOR_00465.
dUMP <=> dCMP. dCMP + H2O <=> dUMP + Ammonia (R01663, EC 3.5.4.12). Catalysed by dCMP deaminase: SAKOR_01536.
dUTP <=> UTP. UTP + Formate <=> dUTP + CO2 + H2O (R11635, EC 1.1.98.6). Catalysed by ribonucleoside-triphosphate reductase (formate): SAKOR_02612.
CTP <=> dCTP. CTP + Formate <=> dCTP + CO2 + H2O (R11636, EC 1.1.98.6). Catalysed by ribonucleoside-triphosphate reductase (formate): SAKOR_02612.
D-Lysine <=> 6-Amino-2-oxohexanoate. D-Lysine + 2-Oxo acid <=> 6-Amino-2-oxohexanoate + D-Amino acid (R02851, EC 2.6.1.21). Catalysed by D-alanine transaminase: SAKOR_01692.
L-Serine <=> Dehydroalanine. L-Serine <=> Dehydroalanine + H2O (R00590, EC 4.3.1.17). Catalysed by L-serine dehydratase: SAKOR_02520, SAKOR_02521.
L-Serine <=> 5,10-Methylenetetrahydromethanopterin. L-Serine + 5,6,7,8-Tetrahydromethanopterin <=> 5,10-Methylenetetrahydromethanopterin + Glycine + H2O (R09099, EC 2.1.2.1). Catalysed by glycine hydroxymethyltransferase: SAKOR_02080.
Uroporphyrinogen I <=> Coproporphyrinogen I. Uroporphyrinogen I <=> Coproporphyrinogen I + 4 CO2 (R04972, EC 4.1.1.37). Catalysed by uroporphyrinogen decarboxylase: SAKOR_01786.
Heme <=> Heme O. Heme + H2O + trans,trans-Farnesyl diphosphate <=> Heme O + Diphosphate (R07411, EC 2.5.1.141). Catalysed by heme o synthase: SAKOR_01038.
Heme O <=> Heme A. Heme O + H2O + 2 Acceptor <=> Heme A + 2 Reduced acceptor (R07412, EC 1.17.99.9). Catalysed by heme a synthase: SAKOR_01037.
Hydroxyproline <=> L-1-Pyrroline-3-hydroxy-5-carboxylate. Hydroxyproline + NAD+ <=> L-1-Pyrroline-3-hydroxy-5-carboxylate + NADH + H+ (R03291, EC 1.5.1.2). Catalysed by pyrroline-5-carboxylate reductase: SAKOR_01447.
Hydroxyproline <=> L-1-Pyrroline-3-hydroxy-5-carboxylate. Hydroxyproline + NADP+ <=> L-1-Pyrroline-3-hydroxy-5-carboxylate + NADPH + H+ (R03293, EC 1.5.1.2). Catalysed by pyrroline-5-carboxylate reductase: SAKOR_01447.
alpha-D-Ribose 1-phosphate <=> D-Ribose 5-phosphate (R01057, EC 5.4.2.2, 5.4.2.7). Catalysed by phosphoglucomutase: SAKOR_02479; phosphopentomutase: SAKOR_00115.
UMP <=> Uracil. UMP + Diphosphate <=> Uracil + 5-Phospho-alpha-D-ribose 1-diphosphate (R00966, EC 2.4.2.9). Catalysed by uracil phosphoribosyltransferase: SAKOR_02079; pyrimidine operon attenuation protein / uracil phosphoribosyltransferase: SAKOR_01124.
UMP <=> Uridine. UTP + Uridine <=> UDP + UMP (R00967). Catalysed by uridine kinase: SAKOR_01558.
UMP <=> Uridine. GTP + Uridine <=> GDP + UMP (R00968, EC 2.7.1.48). Catalysed by uridine kinase: SAKOR_01558.
UMP <=> Uridine. ITP + Uridine <=> IDP + UMP (R00970). Catalysed by uridine kinase: SAKOR_01558.
UMP <=> Uridine. dGTP + Uridine <=> dGDP + UMP (R01880). Catalysed by uridine kinase: SAKOR_01558.
UMP <=> Uridine. dTTP + Uridine <=> dTDP + UMP (R02097). Catalysed by uridine kinase: SAKOR_01558.
UMP <=> Uridine. dCTP + Uridine <=> dCDP + UMP (R02327). Catalysed by uridine kinase: SAKOR_01558.
UMP <=> Uridine. dUTP + Uridine <=> dUDP + UMP (R02332). Catalysed by uridine kinase: SAKOR_01558.
Thiamin diphosphate <=> Thiamin monophosphate. Thiamin diphosphate + H2O <=> Thiamin monophosphate + Orthophosphate (R00615, EC 3.6.1.-). Catalysed by ribosome biogenesis GTPase / thiamine phosphate phosphatase: SAKOR_01148.
Thiamin diphosphate <=> Thiamin triphosphate. Thiamin diphosphate + ADP <=> Thiamin triphosphate + AMP (R11319, EC 2.7.4.3). Catalysed by adenylate kinase: SAKOR_02191.
1-Phosphatidyl-D-myo-inositol <=> Inositol 1-phosphate. 1-Phosphatidyl-D-myo-inositol + H2O <=> Inositol 1-phosphate + 1,2-Diacyl-sn-glycerol (R03332, EC 3.1.4.3, 4.6.1.13). Catalysed by phospholipase C: SAKOR_01985; 1-phosphatidylinositol phosphodiesterase: SAKOR_00068.
Inositol 1-phosphate <=> myo-Inositol. Inositol 1-phosphate + H2O <=> myo-Inositol + Orthophosphate (R01185, EC 3.1.3.25). Catalysed by myo-inositol-1(or 4)-monophosphatase: SAKOR_01029, SAKOR_02278.
Links Menaquinol and Menaquinone. 2 Menaquinol + Oxygen + n H+ <=> 2 Menaquinone + 2 H2O + n H+ (R09492, EC 7.1.1.5). Catalysed by cytochrome aa3-600 menaquinol oxidase subunit II: SAKOR_00982; cytochrome aa3-600 menaquinol oxidase subunit III: SAKOR_00980; cytochrome aa3-600 menaquinol oxidase subunit IV: SAKOR_00979.
2-Polyprenyl-6-methoxy-1,4-benzoquinone <=> 2-Polyprenyl-3-methyl-6-methoxy-1,4-benzoquinone. 2-Polyprenyl-6-methoxy-1,4-benzoquinone + S-Adenosyl-L-methionine <=> 2-Polyprenyl-3-methyl-6-methoxy-1,4-benzoquinone + S-Adenosyl-L-homocysteine (R08774). Catalysed by demethylmenaquinone methyltransferase / 2-methoxy-6-polyprenyl-1,4-benzoquinol methylase: SAKOR_01413.
Links Ubiquinol and Ubiquinone. 2 Ubiquinol + Oxygen + 4 H+ <=> 2 Ubiquinone + 2 H2O + 4 H+ (R11325, EC 7.1.1.7). Catalysed by cytochrome bd ubiquinol oxidase subunit I: SAKOR_01007; cytochrome bd ubiquinol oxidase subunit II: SAKOR_01008.
L-Homocysteine <=> Hydrogen sulfide. L-Homocysteine + H2O <=> Hydrogen sulfide + Ammonia + 2-Oxobutanoate (R01283, EC 4.4.1.2). Catalysed by cystathionine gamma-lyase / homocysteine desulfhydrase: SAKOR_00444.
UDP-N-acetylmuramoyl-L-alanyl-gamma-D-glutamyl-meso-2,6-diaminopimelate <=> UDP-N-acetylmuramoyl-L-alanyl-D-glutamyl-6-carboxy-L-lysyl-D-alanyl-D-alanine. ATP + UDP-N-acetylmuramoyl-L-alanyl-gamma-D-glutamyl-meso-2,6-diaminopimelate + D-Alanyl-D-alanine <=> ADP + Orthophosphate + UDP-N-acetylmuramoyl-L-alanyl-D-glutamyl-6-carboxy-L-lysyl-D-alanyl-D-alanine (R04617, EC 6.3.2.10). Catalysed by UDP-N-acetylmuramoyl-tripeptide--D-alanyl-D-alanine ligase: SAKOR_02047.
UDP-N-acetylmuramoyl-L-alanyl-D-glutamyl-6-carboxy-L-lysyl-D-alanyl-D-alanine <=> Undecaprenyl-diphospho-N-acetylmuramoyl-L-alanyl-D-glutamyl-meso-2,6-diaminopimeloyl-D-alanyl-D-alanine. UDP-N-acetylmuramoyl-L-alanyl-D-glutamyl-6-carboxy-L-lysyl-D-alanyl-D-alanine + di-trans,poly-cis-Undecaprenyl phosphate <=> UMP + Undecaprenyl-diphospho-N-acetylmuramoyl-L-alanyl-D-glutamyl-meso-2,6-diaminopimeloyl-D-alanyl-D-alanine (R05630, EC 2.7.8.13). Catalysed by phospho-N-acetylmuramoyl-pentapeptide-transferase: SAKOR_01108.
Undecaprenyl-diphospho-N-acetylmuramoyl-L-alanyl-D-glutamyl-meso-2,6-diaminopimeloyl-D-alanyl-D-alanine <=> Undecaprenyl-diphospho-N-acetylmuramoyl-(N-acetylglucosamine)-L-alanyl-D-glutamyl-meso-2,6-diaminopimeloyl-D-alanyl-D-alanine. Undecaprenyl-diphospho-N-acetylmuramoyl-L-alanyl-D-glutamyl-meso-2,6-diaminopimeloyl-D-alanyl-D-alanine + UDP-N-acetyl-alpha-D-glucosamine <=> Undecaprenyl-diphospho-N-acetylmuramoyl-(N-acetylglucosamine)-L-alanyl-D-glutamyl-meso-2,6-diaminopimeloyl-D-alanyl-D-alanine + UDP (R05032, EC 2.4.1.227). Catalysed by UDP-N-acetylglucosamine--N-acetylmuramyl-(pentapeptide) pyrophosphoryl-undecaprenol N-acetylglucosamine transferase: SAKOR_01355.
Sucrose <=> D-Glucose + D-Fructose. Sucrose + H2O <=> D-Fructose + D-Glucose (R00801, EC 3.2.1.20, 3.2.1.26). Catalysed by alpha-glucosidase: SAKOR_01452; beta-fructofuranosidase: SAKOR_02005.
alpha,alpha'-Trehalose 6-phosphate <=> D-Glucose. H2O + alpha,alpha'-Trehalose 6-phosphate <=> D-Glucose + D-Glucose 6-phosphate (R00837, EC 3.2.1.93). Catalysed by trehalose-6-phosphate hydrolase: SAKOR_00458.
D-Glucuronolactone <=> D-Glucarate. D-Glucuronolactone + NAD+ + 2 H2O <=> D-Glucarate + NADH + H+ (R02957, EC 1.2.1.3). Catalysed by aldehyde dehydrogenase (NAD+): SAKOR_00147, SAKOR_02089.
O-Succinyl-L-homoserine <=> 2-Oxobutanoate. O-Succinyl-L-homoserine + H2O <=> 2-Oxobutanoate + Succinate + Ammonia (R00999, EC 2.5.1.48). Catalysed by cystathionine gamma-synthase: SAKOR_00356.
O-Succinyl-L-homoserine <=> L-Homocysteine. O-Succinyl-L-homoserine + Hydrogen sulfide <=> L-Homocysteine + Succinate (R01288, EC 2.5.1.48). Catalysed by cystathionine gamma-synthase: SAKOR_00356.
Indole-3-acetaldehyde <=> Indole-3-acetate. Indole-3-acetaldehyde + NAD+ + H2O <=> Indole-3-acetate + NADH + H+ (R02678, EC 1.2.1.3). Catalysed by aldehyde dehydrogenase (NAD+): SAKOR_00147, SAKOR_02089.
3-Hydroxyanthranilate <=> Cinnavalininate. 2 3-Hydroxyanthranilate + 4 Oxygen <=> Cinnavalininate + 2 Superoxide + 2 Hydrogen peroxide + 2 H+ (R02670, EC 1.11.1.6). Catalysed by catalase: SAKOR_01270.
Nicotinate D-ribonucleotide <=> Nicotinate. Nicotinate D-ribonucleotide + Diphosphate + ADP + Orthophosphate <=> Nicotinate + 5-Phospho-alpha-D-ribose 1-diphosphate + ATP + H2O + H+ (R01724, EC 6.3.4.21). Catalysed by nicotinate phosphoribosyltransferase: SAKOR_01876.
Nicotinate D-ribonucleoside <=> Nicotinate. Nicotinate D-ribonucleoside + Orthophosphate <=> Nicotinate + alpha-D-Ribose 1-phosphate + H+ (R02295, EC 2.4.2.1). Catalysed by purine-nucleoside phosphorylase: SAKOR_00112, SAKOR_02106.
NAD+ <=> NADP+. ATP + NAD+ <=> ADP + NADP+ (R00104, EC 2.7.1.23). Catalysed by NAD+ kinase: SAKOR_00923.
NAD+ <=> Nicotinamide. NAD+ + Histone N6-acetyl-L-lysine + H2O <=> Nicotinamide + Histone-L-lysine + O-Acetyl-ADP-ribose + H+ (R10633, EC 2.3.1.286). Catalysed by NAD-dependent protein deacetylase/lipoamidase: SAKOR_02165.
NAD+ <=> Nicotinamide. NAD+ + Protein N6-acetyl-L-lysine + H2O <=> Nicotinamide + Protein lysine + O-Acetyl-ADP-ribose + H+ (R10634, EC 2.3.1.286). Catalysed by NAD-dependent protein deacetylase/lipoamidase: SAKOR_02165.
dGDP <=> dGTP. dGTP + Pyruvate <=> dGDP + Phosphoenolpyruvate (R01858, EC 2.7.1.40). Catalysed by pyruvate kinase: SAKOR_01638.
dGDP <=> dGMP. ATP + dGMP <=> ADP + dGDP (R02090, EC 2.7.4.8). Catalysed by guanylate kinase: SAKOR_01136.
dCDP <=> dCMP. ATP + dCMP <=> ADP + dCDP (R01665, EC 2.7.4.25). Catalysed by CMP/dCMP kinase: SAKOR_01422.
Links Enzyme N6-(lipoyl)lysine + 4-Methyl-2-oxopentanoate and [Dihydrolipoyllysine-residue (2-methylpropanoyl)transferase] S-(3-methylbutanoyl)dihydrolipoyllysine. 4-Methyl-2-oxopentanoate + Enzyme N6-(lipoyl)lysine <=> [Dihydrolipoyllysine-residue (2-methylpropanoyl)transferase] S-(3-methylbutanoyl)dihydrolipoyllysine + CO2 (R01702, EC 1.2.4.4). Catalysed by 2-oxoisovalerate dehydrogenase E1 component subunit alpha: SAKOR_01464; 2-oxoisovalerate dehydrogenase E1 component subunit beta: SAKOR_01463.
L-Alanine <=> Pyruvate. L-Alanine + NAD+ + H2O <=> Pyruvate + Ammonia + NADH + H+ (R00396, EC 1.4.1.1). Catalysed by alanine dehydrogenase: SAKOR_01381, SAKOR_01650.
L-Alanine <=> D-Alanine (R00401, EC 5.1.1.1). Catalysed by alanine racemase: SAKOR_01335, SAKOR_02035.
2,3-Dihydroxytoluene <=> 2-Hydroxy-6-keto-2,4-heptadienoate. 2,3-Dihydroxytoluene + Oxygen <=> 2-Hydroxy-6-keto-2,4-heptadienoate (R04089, EC 1.13.11.2). Catalysed by catechol 2,3-dioxygenase: SAKOR_01120, SAKOR_02511.
Formate <=> CO2. Formate + NAD+ <=> H+ + CO2 + NADH (R00519, EC 1.17.1.9). Catalysed by formate dehydrogenase: SAKOR_00157; formate dehydrogenase major subunit: SAKOR_02276.
L-Citrulline <=> L-Arginine. L-Arginine + H2O <=> L-Citrulline + Ammonia (R00552, EC 3.5.3.6). Catalysed by arginine deiminase: SAKOR_02635.
N(omega)-Hydroxyarginine <=> Nitric oxide. 2 N(omega)-Hydroxyarginine + Reduced flavodoxin + 2 Oxygen <=> 2 L-Citrulline + 2 Nitric oxide + Oxidized flavodoxin + 2 H2O (R11713, EC 1.14.14.47). Catalysed by nitric-oxide synthase, bacterial: SAKOR_01877.
D-Arginine <=> 5-Guanidino-2-oxopentanoate. D-Arginine + 2-Oxo acid <=> 5-Guanidino-2-oxopentanoate + D-Amino acid (R02924, EC 2.6.1.21). Catalysed by D-alanine transaminase: SAKOR_01692.
L-Arginine <=> N(omega)-Hydroxyarginine. 2 L-Arginine + 2 Reduced flavodoxin + 2 Oxygen <=> 2 N(omega)-Hydroxyarginine + 2 Oxidized flavodoxin + 2 H2O (R11712, EC 1.14.14.47). Catalysed by nitric-oxide synthase, bacterial: SAKOR_01877.
L-Citrulline <=> L-Arginine. 2 L-Arginine + 3 Reduced flavodoxin + 4 Oxygen <=> 2 L-Citrulline + 2 Nitric oxide + 3 Oxidized flavodoxin + 4 H2O (R11711, EC 1.14.14.47). Catalysed by nitric-oxide synthase, bacterial: SAKOR_01877.
Indole <=> L-Tryptophan. L-Serine + Indole <=> L-Tryptophan + H2O (R00674, EC 4.2.1.20). Catalysed by tryptophan synthase alpha chain: SAKOR_01310; tryptophan synthase beta chain: SAKOR_01309.
Pyridoxamine phosphate <=> Pyridoxamine. ATP + Pyridoxamine <=> ADP + Pyridoxamine phosphate (R02493, EC 2.7.1.35). Catalysed by pyridoxine kinase: SAKOR_00569.
D-Gluconic acid <=> 6-Phospho-D-gluconate. ATP + D-Gluconic acid <=> ADP + 6-Phospho-D-gluconate (R01737, EC 2.7.1.12). Catalysed by gluconokinase: SAKOR_02492.
O-Phospho-L-serine <=> L-Cysteine. O-Phospho-L-serine + Hydrogen sulfide <=> L-Cysteine + Orthophosphate (R07274, EC 2.5.1.47). Catalysed by cysteine synthase: SAKOR_00498.
Thiamine <=> 5-(2-Hydroxyethyl)-4-methylthiazole + 4-Amino-5-hydroxymethyl-2-methylpyrimidine. Thiamine + H2O <=> 4-Amino-5-hydroxymethyl-2-methylpyrimidine + 5-(2-Hydroxyethyl)-4-methylthiazole + H+ (R02133, EC 3.5.99.2). Catalysed by thiaminase (transcriptional activator TenA): SAKOR_02061.
4-Amino-5-aminomethyl-2-methylpyrimidine <=> 4-Amino-5-hydroxymethyl-2-methylpyrimidine. 4-Amino-5-aminomethyl-2-methylpyrimidine + H2O <=> 4-Amino-5-hydroxymethyl-2-methylpyrimidine + Ammonia (R09993, EC 3.5.99.2). Catalysed by thiaminase (transcriptional activator TenA): SAKOR_02061.
Thymine <=> Thymidine. Thymidine + Orthophosphate <=> Thymine + 2-Deoxy-D-ribose 1-phosphate (R01570, EC 2.4.2.2). Catalysed by pyrimidine-nucleoside phosphorylase: SAKOR_02104.
Thymidine <=> dTMP. ATP + Thymidine <=> ADP + dTMP (R01567, EC 2.7.1.21). Catalysed by thymidine kinase: SAKOR_02086.
7,8-Diaminononanoate <=> 8-Amino-7-(carboxyamino)nonanoate. 7,8-Diaminononanoate + CO2 <=> 8-Amino-7-(carboxyamino)nonanoate (R12933, EC 6.3.3.3). Catalysed by dethiobiotin synthetase: SAKOR_02408.
3-Hydroxypimeloyl-CoA <=> 3-Oxopimeloyl-CoA. 3-Hydroxypimeloyl-CoA + NAD+ <=> 3-Oxopimeloyl-CoA + NADH + H+ (R05305, EC 1.1.1.35). Catalysed by 3-hydroxyacyl-CoA dehydrogenase: SAKOR_00207.
3-Oxopimeloyl-CoA <=> Glutaryl-CoA. 3-Oxopimeloyl-CoA + CoA <=> Glutaryl-CoA + Acetyl-CoA (R05586, EC 2.3.1.16). Catalysed by acetyl-CoA acyltransferase: SAKOR_00206.
Biotin <=> Biotinyl-5'-AMP. ATP + Biotin <=> Diphosphate + Biotinyl-5'-AMP (R01074, EC 6.3.4.15). Catalysed by BirA family transcriptional regulator, biotin operon repressor / biotin---[acetyl-CoA-carboxylase] ligase: SAKOR_01398.
Biotinyl-5'-AMP <=> Holo-[carboxylase]. Biotinyl-5'-AMP + Apo-[carboxylase] <=> AMP + Holo-[carboxylase] (R05145, EC 6.3.4.15). Catalysed by BirA family transcriptional regulator, biotin operon repressor / biotin---[acetyl-CoA-carboxylase] ligase: SAKOR_01398.
Urea <=> HCO3-. Urea + 2 H2O <=> HCO3- + 2 Ammonia (R13420, EC 3.5.1.5). Catalysed by urease subunit alpha: SAKOR_02255; urease subunit beta: SAKOR_02254; urease subunit gamma: SAKOR_02253.
Maltose <=> D-Glucose. Maltose + H2O <=> 2 D-Glucose (R00028, EC 3.2.1.20). Catalysed by alpha-glucosidase: SAKOR_01452.
Tetrahydrobiopterin <=> 7,8-Dihydrobiopterin. Tetrahydrobiopterin + NADP+ <=> 7,8-Dihydrobiopterin + NADPH + H+ (R11765, EC 1.5.1.3). Catalysed by dihydrofolate reductase: SAKOR_01363.
N-Acetylneuraminate <=> N-Acetyl-D-mannosamine. N-Acetylneuraminate <=> N-Acetyl-D-mannosamine + Pyruvate (R01811, EC 4.1.3.3). Catalysed by N-acetylneuraminate lyase: SAKOR_00309.
Reduced FMN <=> FMN. Reduced FMN + NADP+ <=> FMN + NADPH + H+ (R05706, EC 1.5.1.38). Catalysed by FMN reductase: SAKOR_00335; FMN reductase (NADPH): SAKOR_00381.
L-Ribulose 5-phosphate <=> L-Ribulose. ATP + L-Ribulose <=> ADP + L-Ribulose 5-phosphate (R02439, EC 2.7.1.16). Catalysed by L-ribulokinase: SAKOR_00538.
Molybdoenzyme molybdenum cofactor <=> Guanylyl molybdenum cofactor. Molybdoenzyme molybdenum cofactor + GTP <=> Guanylyl molybdenum cofactor + Diphosphate (R11581, EC 2.7.7.77). Catalysed by molybdenum cofactor guanylyltransferase: SAKOR_02234.
5-Oxoproline <=> L-Glutamate. ATP + 5-Oxoproline + 2 H2O <=> ADP + Orthophosphate + L-Glutamate (R00251, EC 3.5.2.9). Catalysed by 5-oxoprolinase (ATP-hydrolysing) subunit A: SAKOR_01552.
Propanoate <=> Propanoyl-CoA. ATP + Propanoate + CoA <=> AMP + Diphosphate + Propanoyl-CoA (R00925, EC 6.2.1.1). Catalysed by acetyl-CoA synthetase: SAKOR_01674, SAKOR_02602.
Propanoate <=> Propanoyl-CoA. Acetyl-CoA + Propanoate <=> Acetate + Propanoyl-CoA (R00928, EC 2.8.3.1). Catalysed by propionate CoA-transferase: SAKOR_00210.
